pair2_40-160REF (csiro/PLUM): genome-scale metabolic model of Pseudomonas aeruginosa PAO1
File pair2_40-160REF.xml in the GitHub repository csiro/PLUM.

The model has 160 reactions, 425 metabolites and 58 genes. Metabolites by compartment: cytosol 424, extracellular space 1.
The model file names no subsystems; reactions are grouped by the subsystem or pathway that their identifiers have in BiGG, VMH, KEGG or MetaCyc, so a group may be only a fragment of its pathway.

Subsystems (reactions, genes):
- Reactions with no subsystem: 13, 14
- Triacylglycerol biosynthesis: 10, 0
- Alternate Carbon Metabolism: 9, 7
- Phosphoglycerolipid metabolism: 9, 0
- Cofactor and Prosthetic Group Biosynthesis: 8, 6
- Cell Envelope Biosynthesis: 6, 4
- Purine and Pyrimidine Biosynthesis: 5, 4
- Nucleotide Salvage Pathway: 5, 2
- PHAs Metabolism: 5, 0
- Glycerophospholipid metabolism: 5, 0
- Peptide metabolism: 4, 0
- Fatty acid biosynthesis: 4, 0
- Fatty Acid Metabolism: 4, 0
- Arginine and proline metabolism: 3, 3
- Threonine and Lysine Metabolism: 3, 3
- Fatty acid oxidation: 3, 0
- Triacylglycerol degradation: 3, 0
- Lipopolysaccharide Biosynthesis / Recycling: 2, 1
- Cysteine Metabolism: 2, 1
- Glycerolipid metabolism: 2, 0
- Carbohydrate Metabolism: 2, 0
- EICOSANOID METABOLISM: 2, 0
- Pyruvate metabolism: 2, 0
- Triacylglycerol Synthesis: 2, 0
- Methionine Metabolism: 2, 0
- Glutamate metabolism: 2, 0
- Cofactor and Prosthetic Group Metabolism: 2, 0
- Expanded DAG metabolism: 2, 0
- Lipopolysaccharide biosynthesis: 2, 0
- Amino acids and related molecules: 1, 1
- Transport: 1, 5
- Tyrosine, Tryptophan, and Phenylalanine Metabolism: 1, 1
- Folate Metabolism: 1, 1
- Anaplerotic Reactions: 1, 1
- Histidine metabolism: 1, 1
- Alanine and Aspartate Metabolism: 1, 3
- Tyrosine metabolism: 1, 0
- Ubiquinone and other terpenoid-quinone biosynthesis: 1, 0
- Cofactor biosynthesis: Thiamine (B1): 1, 0
- Porphyrin and chlorophyll metabolism: 1, 0
- Expanded Phospholipid metabolism: 1, 0
- Lipid Metabolism: 1, 0
- Nucleotide Metabolism: 1, 0
- Alternate Carbon and Nitrogen source, Dipeptide Metabolism: 1, 0
- TCA cycle: 1, 0
- Glyoxylate and dicarboxylate metabolism: 1, 0
- Lipids: 1, 0
- Galactoglycerolipid metabolism: 1, 0
- Central Metabolism: 1, 0
- Amino Acid Metabolism: 1, 0
- Selenoamino acid metabolism: 1, 0
- Sterol Metabolism: 1, 0
- Biomass and maintenance functions: 1, 0
- Fatty acid synthesis: 1, 0
- Folate biosynthesis: 1, 0
- Intracellular source/sink: 1, 0
- N-Glycan biosynthesis: 1, 0
- Lipid & Cell Wall Metabolism: 1, 0
- Energy Metabolism: 1, 0
- R Group Synthesis: 1, 0
- Glycolysis / Gluconeogenesis: 1, 0
- Bile acid synthesis: 1, 0
- Phospholipid Metabolism: 1, 0
- Fructose and mannose metabolism: 1, 0
- Pyrimidine metabolism: 1, 0
- Vitamins and Cofactor Biosynthesis: 1, 0

Biomass reaction BiomassHP published: 0.05 5-Methyltetrahydrofolate + 6e-06 Biotin + 0.027907 Cardiolipin (Hpylori) + 0.0247 DATP C10H12N5O12P3 + 0.0254 DGTP C10H12N5O13P3 + 0.276 L-Isoleucine + 0.428 L-Leucine + 0.0084 Lipopolysacharide Hp specific + 6e-06 Menaquinone 6 + 0.074894 Phosphatidylethanolamine Hp specific + 0.0276 Peptidoglycan subunit of Escherichia coli + 0.016354 Phosphatidylglycerol Hp specific + 0.176 L-Phenylalanine + 6e-06 Protoheme C34H30FeN4O4 + 0.21 L-Proline + 0.003374 Phosphatidylserine Hp specific + 0.035 Putrescine + 0.007 Spermidine + 3e-06 Succinyl-CoA + 6e-06 Thiamin + 0.054 L-Tryptophan + 0.131 L-Tyrosine + 0.402 L-Valine + 5e-05 Acetyl-CoA + 0.488 L-Alanine + 0.001 AMP + 0.281 L-Arginine + 0.229 L-Asparagine + 0.229 L-Aspartate + 45.7318 ATP + 6e-06 Coenzyme A + 0.126 CTP + 0.087 L-Cysteine + 0.0254 DCTP C9H12N3O13P3 + 0.0247 DTTP C10H13N2O14P3 + 1e-05 FAD + 0.25 L-Glutamine + 0.25 L-Glutamate + 0.582 Glycine + 0.203 GTP + 45.5608 H2O + 0.09 L-Histidine + 0.326 L-Lysine + 0.146 L-Methionine + 0.00215 Nicotinamide adenine dinucleotide + 5e-05 Nicotinamide adenine dinucleotide - reduced + 0.00013 Nicotinamide adenine dinucleotide phosphate + 0.0004 Nicotinamide adenine dinucleotide phosphate - reduced + 0.205 L-Serine + 0.241 L-Threonine + 0.003 UDPglucose + 0.136 UTP => 45.5608 ADP + 45.5608 H+ + 45.5628 Phosphate + 0.7302 Diphosphate